One subsystem of Bacteroides cellulosilyticus DSM 14838 (cgj-tang/MAMBO_MCMC_run), a genome-scale metabolic model of Bacteroides cellulosilyticus DSM 14838: 79 reactions and 20 genes.
The model file names no subsystems; reactions are grouped by the subsystem or pathway that their identifiers have in BiGG, VMH, KEGG or MetaCyc, so a group may be only a fragment of its pathway.

- 2-methylpropionyl-ACP,isobutyryl-ACP + H+ + Malonyl-[acyl-carrier protein] -> 4-methyl-3-oxo-pentanoyl-ACP + acyl carrier protein + CO2 in the cytosol. 2-methylpropionyl-ACPmalonyl-[acyl-carrier-protein] C-acyltransferase (decarboxylating) (EC 2.3.1.41), encoded by (0000000.0.peg.1324 and 0000000.0.peg.3561) or (0000000.0.peg.1324 and 0000000.0.peg.3885) or (0000000.0.peg.1324 and 0000000.0.peg.560) or (0000000.0.peg.2640 and 0000000.0.peg.2642 and 0000000.0.peg.3561 and 0000000.0.peg.3885 and 0000000.0.peg.560) or (0000000.0.peg.2640 and 0000000.0.peg.3561) or (0000000.0.peg.2640 and 0000000.0.peg.3885).
- 4-methyl-3-oxo-pentanoyl-ACP + H+ + NADPH <-> 4-methyl-3-hydroxy-pentanoyl-ACP + NADP+ in the cytosol. 4-methyl-3-oxo-pentanoyl-ACPNADP+ oxidoreductase (EC 1.1.1.100), encoded by 0000000.0.peg.2321 or 0000000.0.peg.2639 or 0000000.0.peg.2649 or (0000000.0.peg.3882 and 0000000.0.peg.436) or 0000000.0.peg.67.
- 4-methyl-3-hydroxy-pentanoyl-ACP -> 4-methyl-trans-pent-2-enoyl-ACP + H2O in the cytosol. 4-methyl-3-hydroxy-pentanoyl-ACP hydro-lyase (EC 4.2.1.59), encoded by 0000000.0.peg.2868.
- 4-methyl-trans-pent-2-enoyl-ACP + H+ + NADH -> 4-methyl-pentanoyl-ACP + NAD+ in the cytosol. 4-methyl-trans-pent-2-enoyl-ACPNAD+ oxidoreductase (A-specific) (EC 1.3.1.9), encoded by 0000000.0.peg.2820.
- 4-methyl-pentanoyl-ACP + H+ + Malonyl-[acyl-carrier protein] -> 6-methyl-3-oxo-heptanoyl-ACP + acyl carrier protein + CO2 in the cytosol. 4-methyl-pentanoyl-ACPmalonyl-[acyl-carrier-protein] C-acyltransferase (decarboxylating) (EC 2.3.1.41), encoded by (0000000.0.peg.1324 and 0000000.0.peg.3561) or (0000000.0.peg.1324 and 0000000.0.peg.3885) or (0000000.0.peg.1324 and 0000000.0.peg.560) or (0000000.0.peg.2640 and 0000000.0.peg.2642 and 0000000.0.peg.3561 and 0000000.0.peg.3885 and 0000000.0.peg.560) or (0000000.0.peg.2640 and 0000000.0.peg.3561) or (0000000.0.peg.2640 and 0000000.0.peg.3885).
- 6-methyl-3-oxo-heptanoyl-ACP + H+ + NADPH <-> 6-methyl-3-hydroxy-heptanoyl-ACP + NADP+ in the cytosol. 6-methyl-3-oxo-heptanoyl-ACPNADP+ oxidoreductase (EC 1.1.1.100), encoded by 0000000.0.peg.2321 or 0000000.0.peg.2639 or 0000000.0.peg.2649 or (0000000.0.peg.3882 and 0000000.0.peg.436) or 0000000.0.peg.67.
- 6-methyl-3-hydroxy-heptanoyl-ACP -> 6-methyl-trans-hept-2-enoyl-ACP + H2O in the cytosol. 6-methyl-3-hydroxy-heptanoyl-ACP hydro-lyase (EC 4.2.1.59), encoded by 0000000.0.peg.2868.
- 6-methyl-trans-hept-2-enoyl-ACP + H+ + NADH -> 6-methyl-heptanoyl-ACP + NAD+ in the cytosol. 6-methyl-trans-hept-2-enoyl-ACPNAD+ oxidoreductase (A-specific) (EC 1.3.1.9), encoded by 0000000.0.peg.2820.
- 6-methyl-heptanoyl-ACP + H+ + Malonyl-[acyl-carrier protein] -> 8-methyl-3-oxo-nonanoyl-ACP + acyl carrier protein + CO2 in the cytosol. 6-methyl-heptanoyl-ACPmalonyl-[acyl-carrier-protein] C-acyltransferase (decarboxylating) (EC 2.3.1.41), encoded by (0000000.0.peg.1324 and 0000000.0.peg.3561) or (0000000.0.peg.1324 and 0000000.0.peg.3885) or (0000000.0.peg.1324 and 0000000.0.peg.560) or (0000000.0.peg.2640 and 0000000.0.peg.2642 and 0000000.0.peg.3561 and 0000000.0.peg.3885 and 0000000.0.peg.560) or (0000000.0.peg.2640 and 0000000.0.peg.3561) or (0000000.0.peg.2640 and 0000000.0.peg.3885).
- 8-methyl-3-oxo-nonanoyl-ACP + H+ + NADPH <-> 8-methyl-3-hydroxy-nonanoyl-ACP + NADP+ in the cytosol. 8-methyl-3-oxo-nonanoyl-ACPNADP+ oxidoreductase (EC 1.1.1.100), encoded by 0000000.0.peg.2321 or 0000000.0.peg.2639 or 0000000.0.peg.2649 or (0000000.0.peg.3882 and 0000000.0.peg.436) or 0000000.0.peg.67.
- 8-methyl-3-hydroxy-nonanoyl-ACP -> 8-methyl-trans-non-2-enoyl-ACP + H2O in the cytosol. 8-methyl-3-hydroxy-nonanoyl-ACP hydro-lyase (EC 4.2.1.59), encoded by 0000000.0.peg.2868.
- 8-methyl-trans-non-2-enoyl-ACP + H+ + NADH -> 8-methyl-nonanoyl-ACP + NAD+ in the cytosol. 8-methyl-trans-non-2-enoyl-ACPNAD+ oxidoreductase (A-specific) (EC 1.3.1.9), encoded by 0000000.0.peg.2820.
- 8-methyl-nonanoyl-ACP + H+ + Malonyl-[acyl-carrier protein] -> 10-methyl-3-oxo-undecanoyl-ACP + acyl carrier protein + CO2 in the cytosol. 8-methyl-nonanoyl-ACPmalonyl-[acyl-carrier-protein] C-acyltransferase (decarboxylating) (EC 2.3.1.41), encoded by (0000000.0.peg.1324 and 0000000.0.peg.3561) or (0000000.0.peg.1324 and 0000000.0.peg.3885) or (0000000.0.peg.1324 and 0000000.0.peg.560) or (0000000.0.peg.2640 and 0000000.0.peg.2642 and 0000000.0.peg.3561 and 0000000.0.peg.3885 and 0000000.0.peg.560) or (0000000.0.peg.2640 and 0000000.0.peg.3561) or (0000000.0.peg.2640 and 0000000.0.peg.3885).
- 10-methyl-3-oxo-undecanoyl-ACP + H+ + NADPH <-> 10-methyl-3-hydroxy-undecanoyl-ACP + NADP+ in the cytosol. 10-methyl-3-oxo-undecanoyl-ACPNADP+ oxidoreductase (EC 1.1.1.100), encoded by 0000000.0.peg.2321 or 0000000.0.peg.2639 or 0000000.0.peg.2649 or (0000000.0.peg.3882 and 0000000.0.peg.436) or 0000000.0.peg.67.
- 10-methyl-3-hydroxy-undecanoyl-ACP -> 10-methyl-trans-undec-2-enoyl-ACP + H2O in the cytosol. 10-methyl-3-hydroxy-undecanoyl-ACP hydro-lyase (EC 4.2.1.59), encoded by 0000000.0.peg.2868.
- 10-methyl-trans-undec-2-enoyl-ACP + H+ + NADH -> 10-methyl-undecanoyl-ACP + NAD+ in the cytosol. 10-methyl-trans-undec-2-enoyl-ACPNAD+ oxidoreductase (A-specific) (EC 1.3.1.9), encoded by 0000000.0.peg.2820.
- 10-methyl-undecanoyl-ACP + H+ + Malonyl-[acyl-carrier protein] -> 12-methyl-3-oxo-tridecanoyl-ACP + acyl carrier protein + CO2 in the cytosol. 10-methyl-undecanoyl-ACPmalonyl-[acyl-carrier-protein] C-acyltransferase (decarboxylating) (EC 2.3.1.41), encoded by (0000000.0.peg.1324 and 0000000.0.peg.3561) or (0000000.0.peg.1324 and 0000000.0.peg.3885) or (0000000.0.peg.1324 and 0000000.0.peg.560) or (0000000.0.peg.2640 and 0000000.0.peg.2642 and 0000000.0.peg.3561 and 0000000.0.peg.3885 and 0000000.0.peg.560) or (0000000.0.peg.2640 and 0000000.0.peg.3561) or (0000000.0.peg.2640 and 0000000.0.peg.3885).
- 12-methyl-3-oxo-tridecanoyl-ACP + H+ + NADPH <-> 12-methyl-3-hydroxy-tridecanoyl-ACP + NADP+ in the cytosol. 12-methyl-3-oxo-tridecanoyl-ACPNADP+ oxidoreductase (EC 1.1.1.100), encoded by 0000000.0.peg.2321 or 0000000.0.peg.2639 or 0000000.0.peg.2649 or (0000000.0.peg.3882 and 0000000.0.peg.436) or 0000000.0.peg.67.
- 12-methyl-3-hydroxy-tridecanoyl-ACP -> 12-methyl-trans-tridec-2-enoyl-ACP + H2O in the cytosol. 12-methyl-3-hydroxy-tridecanoyl-ACP hydro-lyase (EC 4.2.1.59), encoded by 0000000.0.peg.2868.
- 12-methyl-trans-tridec-2-enoyl-ACP + H+ + NADH -> 12-methyl-tridecanoyl-ACP + NAD+ in the cytosol. 12-methyl-trans-tridec-2-enoyl-ACPNAD+ oxidoreductase (A-specific) (EC 1.3.1.9), encoded by 0000000.0.peg.2820.
- 12-methyl-tridecanoyl-ACP + H+ + Malonyl-[acyl-carrier protein] -> 14-methyl-3-oxo-pentadecanoyl-ACP + acyl carrier protein + CO2 in the cytosol. 12-methyl-tridecanoyl-ACPmalonyl-[acyl-carrier-protein] C-acyltransferase (decarboxylating) (EC 2.3.1.41), encoded by (0000000.0.peg.1324 and 0000000.0.peg.3561) or (0000000.0.peg.1324 and 0000000.0.peg.3885) or (0000000.0.peg.1324 and 0000000.0.peg.560) or (0000000.0.peg.2640 and 0000000.0.peg.2642 and 0000000.0.peg.3561 and 0000000.0.peg.3885 and 0000000.0.peg.560) or (0000000.0.peg.2640 and 0000000.0.peg.3561) or (0000000.0.peg.2640 and 0000000.0.peg.3885).
- 14-methyl-3-oxo-pentadecanoyl-ACP + H+ + NADPH <-> 14-methyl-3-hydroxy-pentadecanoyl-ACP + NADP+ in the cytosol. 14-methyl-3-oxo-pentadecanoyl-ACPNADP+ oxidoreductase (EC 1.1.1.100), encoded by 0000000.0.peg.2321 or 0000000.0.peg.2639 or 0000000.0.peg.2649 or (0000000.0.peg.3882 and 0000000.0.peg.436) or 0000000.0.peg.67.
- 14-methyl-3-hydroxy-pentadecanoyl-ACP -> 14-methyl-trans-pentadec-2-enoyl-ACP + H2O in the cytosol. 14-methyl-3-hydroxy-pentadecanoyl-ACP hydro-lyase (EC 4.2.1.59), encoded by 0000000.0.peg.2868.
- 14-methyl-trans-pentadec-2-enoyl-ACP + H+ + NADH -> 14-methyl-pentadecanoyl-ACP + NAD+ in the cytosol. 14-methyl-trans-pentadec-2-enoyl-ACPNAD+ oxidoreductase (A-specific) (EC 1.3.1.9), encoded by 0000000.0.peg.2820.
- 3-methylbutanoyl-ACP,isovaleryl-ACP + H+ + Malonyl-[acyl-carrier protein] -> 5-methyl-3-oxo-hexanoyl-ACP + acyl carrier protein + CO2 in the cytosol. 3-methylbutanoyl-ACPmalonyl-[acyl-carrier-protein] C-acyltransferase (decarboxylating) (EC 2.3.1.41), encoded by (0000000.0.peg.1324 and 0000000.0.peg.3561) or (0000000.0.peg.1324 and 0000000.0.peg.3885) or (0000000.0.peg.1324 and 0000000.0.peg.560) or (0000000.0.peg.2640 and 0000000.0.peg.2642 and 0000000.0.peg.3561 and 0000000.0.peg.3885 and 0000000.0.peg.560) or (0000000.0.peg.2640 and 0000000.0.peg.3561) or (0000000.0.peg.2640 and 0000000.0.peg.3885).
- 5-methyl-3-oxo-hexanoyl-ACP + H+ + NADPH <-> 5-methyl-3-hydroxy-hexanoyl-ACP + NADP+ in the cytosol. 5-methyl-3-oxo-hexanoyl-ACPNADP+ oxidoreductase (EC 1.1.1.100), encoded by 0000000.0.peg.2321 or 0000000.0.peg.2639 or 0000000.0.peg.2649 or (0000000.0.peg.3882 and 0000000.0.peg.436) or 0000000.0.peg.67.
- 5-methyl-3-hydroxy-hexanoyl-ACP -> 5-methyl-trans-hex-2-enoyl-ACP + H2O in the cytosol. 5-methyl-3-hydroxy-hexanoyl-ACP hydro-lyase (EC 4.2.1.59), encoded by 0000000.0.peg.2868.
- 5-methyl-trans-hex-2-enoyl-ACP + H+ + NADH -> 5-methyl-hexanoyl-ACP + NAD+ in the cytosol. 5-methyl-trans-hex-2-enoyl-ACPNAD+ oxidoreductase (A-specific) (EC 1.3.1.9), encoded by 0000000.0.peg.2820.
- 5-methyl-hexanoyl-ACP + H+ + Malonyl-[acyl-carrier protein] -> 7-methyl-3-oxo-octanoyl-ACP + acyl carrier protein + CO2 in the cytosol. 5-methyl-hexanoyl-ACPmalonyl-[acyl-carrier-protein] C-acyltransferase (decarboxylating) (EC 2.3.1.41), encoded by (0000000.0.peg.1324 and 0000000.0.peg.3561) or (0000000.0.peg.1324 and 0000000.0.peg.3885) or (0000000.0.peg.1324 and 0000000.0.peg.560) or (0000000.0.peg.2640 and 0000000.0.peg.2642 and 0000000.0.peg.3561 and 0000000.0.peg.3885 and 0000000.0.peg.560) or (0000000.0.peg.2640 and 0000000.0.peg.3561) or (0000000.0.peg.2640 and 0000000.0.peg.3885).
- 7-methyl-3-oxo-octanoyl-ACP + H+ + NADPH <-> 7-methyl-3-hydroxy-octanoyl-ACP + NADP+ in the cytosol. 7-methyl-3-oxo-octanoyl-ACPNADP+ oxidoreductase (EC 1.1.1.100), encoded by 0000000.0.peg.2321 or 0000000.0.peg.2639 or 0000000.0.peg.2649 or (0000000.0.peg.3882 and 0000000.0.peg.436) or 0000000.0.peg.67.
- 7-methyl-3-hydroxy-octanoyl-ACP -> 7-methyl-trans-oct-2-enoyl-ACP + H2O in the cytosol. 7-methyl-3-hydroxy-octanoyl-ACP hydro-lyase (EC 4.2.1.59), encoded by 0000000.0.peg.2868.
- 7-methyl-trans-oct-2-enoyl-ACP + H+ + NADH -> 7-methyl-octanoyl-ACP + NAD+ in the cytosol. 7-methyl-trans-oct-2-enoyl-ACPNAD+ oxidoreductase (A-specific) (EC 1.3.1.9), encoded by 0000000.0.peg.2820.
- 7-methyl-octanoyl-ACP + H+ + Malonyl-[acyl-carrier protein] -> 9-methyl-3-oxo-decanoyl-ACP + acyl carrier protein + CO2 in the cytosol. 7-methyl-octanoyl-ACPmalonyl-[acyl-carrier-protein] C-acyltransferase (decarboxylating) (EC 2.3.1.41), encoded by (0000000.0.peg.1324 and 0000000.0.peg.3561) or (0000000.0.peg.1324 and 0000000.0.peg.3885) or (0000000.0.peg.1324 and 0000000.0.peg.560) or (0000000.0.peg.2640 and 0000000.0.peg.2642 and 0000000.0.peg.3561 and 0000000.0.peg.3885 and 0000000.0.peg.560) or (0000000.0.peg.2640 and 0000000.0.peg.3561) or (0000000.0.peg.2640 and 0000000.0.peg.3885).
- 9-methyl-3-oxo-decanoyl-ACP + H+ + NADPH <-> 9-methyl-3-hydroxy-decanoyl-ACP + NADP+ in the cytosol. 9-methyl-3-oxo-decanoyl-ACPNADP+ oxidoreductase (EC 1.1.1.100), encoded by 0000000.0.peg.2321 or 0000000.0.peg.2639 or 0000000.0.peg.2649 or (0000000.0.peg.3882 and 0000000.0.peg.436) or 0000000.0.peg.67.
- 9-methyl-3-hydroxy-decanoyl-ACP -> 9-methyl-trans-dec-2-enoyl-ACP + H2O in the cytosol. 9-methyl-3-hydroxy-decanoyl-ACP hydro-lyase (EC 4.2.1.59), encoded by 0000000.0.peg.2868.
- 9-methyl-trans-dec-2-enoyl-ACP + H+ + NADH -> 9-methyl-decanoyl-ACP + NAD+ in the cytosol. 9-methyl-trans-dec-2-enoyl-ACPNAD+ oxidoreductase (A-specific) (EC 1.3.1.9), encoded by 0000000.0.peg.2820.
- 9-methyl-decanoyl-ACP + H+ + Malonyl-[acyl-carrier protein] -> 11-methyl-3-oxo-dodecanoyl-ACP + acyl carrier protein + CO2 in the cytosol. 9-methyl-decanoyl-ACPmalonyl-[acyl-carrier-protein] C-acyltransferase (decarboxylating) (EC 2.3.1.41), encoded by (0000000.0.peg.1324 and 0000000.0.peg.3561) or (0000000.0.peg.1324 and 0000000.0.peg.3885) or (0000000.0.peg.1324 and 0000000.0.peg.560) or (0000000.0.peg.2640 and 0000000.0.peg.2642 and 0000000.0.peg.3561 and 0000000.0.peg.3885 and 0000000.0.peg.560) or (0000000.0.peg.2640 and 0000000.0.peg.3561) or (0000000.0.peg.2640 and 0000000.0.peg.3885).
- 11-methyl-3-oxo-dodecanoyl-ACP + H+ + NADPH <-> 11-methyl-3-hydroxy-dodecanoyl-ACP + NADP+ in the cytosol. 11-methyl-3-oxo-dodecanoyl-ACPNADP+ oxidoreductase (EC 1.1.1.100), encoded by 0000000.0.peg.2321 or 0000000.0.peg.2639 or 0000000.0.peg.2649 or (0000000.0.peg.3882 and 0000000.0.peg.436) or 0000000.0.peg.67.
- 11-methyl-3-hydroxy-dodecanoyl-ACP -> 11-methyl-trans-dodec-2-enoyl-ACP + H2O in the cytosol. 11-methyl-3-hydroxy-dodecanoyl-ACP hydro-lyase (EC 4.2.1.59), encoded by 0000000.0.peg.2868.
- 11-methyl-trans-dodec-2-enoyl-ACP + H+ + NADH -> 11-methyl-dodecanoyl-ACP + NAD+ in the cytosol. 11-methyl-trans-dodec-2-enoyl-ACPNAD+ oxidoreductase (A-specific) (EC 1.3.1.9), encoded by 0000000.0.peg.2820.
- 11-methyl-dodecanoyl-ACP + H+ + Malonyl-[acyl-carrier protein] -> 13-methyl-3-oxo-tetra-decanoyl-ACP + acyl carrier protein + CO2 in the cytosol. 11-methyl-dodecanoyl-ACPmalonyl-[acyl-carrier-protein] C-acyltransferase (decarboxylating) (EC 2.3.1.41), encoded by (0000000.0.peg.1324 and 0000000.0.peg.3561) or (0000000.0.peg.1324 and 0000000.0.peg.3885) or (0000000.0.peg.1324 and 0000000.0.peg.560) or (0000000.0.peg.2640 and 0000000.0.peg.2642 and 0000000.0.peg.3561 and 0000000.0.peg.3885 and 0000000.0.peg.560) or (0000000.0.peg.2640 and 0000000.0.peg.3561) or (0000000.0.peg.2640 and 0000000.0.peg.3885).
- 13-methyl-3-oxo-tetra-decanoyl-ACP + H+ + NADPH <-> 13-methyl-3-hydroxy-tetra-decanoyl-ACP + NADP+ in the cytosol. 13-methyl-3-oxo-tetra-decanoyl-ACPNADP+ oxidoreductase (EC 1.1.1.100), encoded by 0000000.0.peg.2321 or 0000000.0.peg.2639 or 0000000.0.peg.2649 or (0000000.0.peg.3882 and 0000000.0.peg.436) or 0000000.0.peg.67.
- 13-methyl-3-hydroxy-tetra-decanoyl-ACP -> 13-methyl-trans-tetra-dec-2-enoyl-ACP + H2O in the cytosol. 13-methyl-3-hydroxy-tetra-decanoyl-ACP hydro-lyase (EC 4.2.1.59), encoded by 0000000.0.peg.2868.
- 13-methyl-trans-tetra-dec-2-enoyl-ACP + H+ + NADH -> 13-methyl-tetra-decanoyl-ACP + NAD+ in the cytosol. 13-methyl-trans-tetra-dec-2-enoyl-ACPNAD+ oxidoreductase (A-specific) (EC 1.3.1.9), encoded by 0000000.0.peg.2820.
- 13-methyl-tetra-decanoyl-ACP + H+ + Malonyl-[acyl-carrier protein] -> 15-methyl-3-oxo-hexa-decanoyl-ACP + acyl carrier protein + CO2 in the cytosol. 13-methyl-tetra-decanoyl-ACPmalonyl-[acyl-carrier-protein] C-acyltransferase (decarboxylating) (EC 2.3.1.41), encoded by (0000000.0.peg.1324 and 0000000.0.peg.3561) or (0000000.0.peg.1324 and 0000000.0.peg.3885) or (0000000.0.peg.1324 and 0000000.0.peg.560) or (0000000.0.peg.2640 and 0000000.0.peg.2642 and 0000000.0.peg.3561 and 0000000.0.peg.3885 and 0000000.0.peg.560) or (0000000.0.peg.2640 and 0000000.0.peg.3561) or (0000000.0.peg.2640 and 0000000.0.peg.3885).
- 15-methyl-3-oxo-hexa-decanoyl-ACP + H+ + NADPH <-> 15-methyl-3-hydroxy-hexa-decanoyl-ACP + NADP+ in the cytosol. 15-methyl-3-oxo-hexa-decanoyl-ACPNADP+ oxidoreductase (EC 1.1.1.100), encoded by 0000000.0.peg.2321 or 0000000.0.peg.2639 or 0000000.0.peg.2649 or (0000000.0.peg.3882 and 0000000.0.peg.436) or 0000000.0.peg.67.
- 15-methyl-3-hydroxy-hexa-decanoyl-ACP -> 15-methyl-trans-hexa-dec-2-enoyl-ACP + H2O in the cytosol. 15-methyl-3-hydroxy-hexa-decanoyl-ACP hydro-lyase (EC 4.2.1.59), encoded by 0000000.0.peg.2868.
- 15-methyl-trans-hexa-dec-2-enoyl-ACP + H+ + NADH -> 15-methyl-hexa-decanoyl-ACP + NAD+ in the cytosol. 15-methyl-trans-hexa-dec-2-enoyl-ACPNAD+ oxidoreductase (A-specific) (EC 1.3.1.9), encoded by 0000000.0.peg.2820.
- 2-methylbutanoyl-ACP,2-methylbutyryl-ACP + H+ + Malonyl-[acyl-carrier protein] -> 4-methyl-3-oxo-hexanoyl-ACP + acyl carrier protein + CO2 in the cytosol. 4-methyl-3-oxo-hexanoyl-ACPmalonyl-[acyl-carrier-protein] C-acyltransferase (decarboxylating) (EC 2.3.1.41), encoded by (0000000.0.peg.1324 and 0000000.0.peg.3561) or (0000000.0.peg.1324 and 0000000.0.peg.3885) or (0000000.0.peg.1324 and 0000000.0.peg.560) or (0000000.0.peg.2640 and 0000000.0.peg.2642 and 0000000.0.peg.3561 and 0000000.0.peg.3885 and 0000000.0.peg.560) or (0000000.0.peg.2640 and 0000000.0.peg.3561) or (0000000.0.peg.2640 and 0000000.0.peg.3885).
- 4-methyl-3-oxo-hexanoyl-ACP + H+ + NADPH <-> 4-methyl-3-hydroxy-hexanoyl-ACP + NADP+ in the cytosol. 4-methyl-3-oxo-hexanoyl-ACPNADP+ oxidoreductase (EC 1.1.1.100), encoded by 0000000.0.peg.2321 or 0000000.0.peg.2639 or 0000000.0.peg.2649 or (0000000.0.peg.3882 and 0000000.0.peg.436) or 0000000.0.peg.67.
- 4-methyl-3-hydroxy-hexanoyl-ACP -> 4-methyl-trans-hex-2-enoyl-ACP + H2O in the cytosol. 4-methyl-3-hydroxy-hexanoyl-ACP hydro-lyase (EC 4.2.1.59), encoded by 0000000.0.peg.2868.
- 4-methyl-trans-hex-2-enoyl-ACP + H+ + NADH -> 4-methyl-hexanoyl-ACP + NAD+ in the cytosol. 4-methyl-trans-hex-2-enoyl-ACPNAD+ oxidoreductase (A-specific) (EC 1.3.1.9), encoded by 0000000.0.peg.2820.
- 4-methyl-hexanoyl-ACP + H+ + Malonyl-[acyl-carrier protein] -> 6-methyl-3-oxo-octanoyl-ACP + acyl carrier protein + CO2 in the cytosol. 4-methyl-hexanoyl-ACPmalonyl-[acyl-carrier-protein] C-acyltransferase (decarboxylating) (EC 2.3.1.41), encoded by (0000000.0.peg.1324 and 0000000.0.peg.3561) or (0000000.0.peg.1324 and 0000000.0.peg.3885) or (0000000.0.peg.1324 and 0000000.0.peg.560) or (0000000.0.peg.2640 and 0000000.0.peg.2642 and 0000000.0.peg.3561 and 0000000.0.peg.3885 and 0000000.0.peg.560) or (0000000.0.peg.2640 and 0000000.0.peg.3561) or (0000000.0.peg.2640 and 0000000.0.peg.3885).
- 6-methyl-3-oxo-octanoyl-ACP + H+ + NADPH <-> 6-methyl-3-hydroxy-octanoyl-ACP + NADP+ in the cytosol. 6-methyl-3-oxo-octanoyl-ACPNADP+ oxidoreductase (EC 1.1.1.100), encoded by 0000000.0.peg.2321 or 0000000.0.peg.2639 or 0000000.0.peg.2649 or (0000000.0.peg.3882 and 0000000.0.peg.436) or 0000000.0.peg.67.
- 6-methyl-3-hydroxy-octanoyl-ACP -> 6-methyl-trans-oct-2-enoyl-ACP + H2O in the cytosol. 6-methyl-3-hydroxy-octanoyl-ACP hydro-lyase (EC 4.2.1.59), encoded by 0000000.0.peg.2868.
- 6-methyl-trans-oct-2-enoyl-ACP + H+ + NADH -> 6-methyl-octanoyl-ACP + NAD+ in the cytosol. 6-methyl-trans-oct-2-enoyl-ACPNAD+ oxidoreductase (A-specific) (EC 1.3.1.9), encoded by 0000000.0.peg.2820.
- 6-methyl-octanoyl-ACP + H+ + Malonyl-[acyl-carrier protein] -> 8-methyl-3-oxo-decanoyl-ACP + acyl carrier protein + CO2 in the cytosol. 6-methyl-octanoyl-ACPmalonyl-[acyl-carrier-protein] C-acyltransferase (decarboxylating) (EC 2.3.1.41), encoded by (0000000.0.peg.1324 and 0000000.0.peg.3561) or (0000000.0.peg.1324 and 0000000.0.peg.3885) or (0000000.0.peg.1324 and 0000000.0.peg.560) or (0000000.0.peg.2640 and 0000000.0.peg.2642 and 0000000.0.peg.3561 and 0000000.0.peg.3885 and 0000000.0.peg.560) or (0000000.0.peg.2640 and 0000000.0.peg.3561) or (0000000.0.peg.2640 and 0000000.0.peg.3885).
- 8-methyl-3-oxo-decanoyl-ACP + H+ + NADPH <-> 8-methyl-3-hydroxy-decanoyl-ACP + NADP+ in the cytosol. 8-methyl-3-oxo-decanoyl-ACPNADP+ oxidoreductase (EC 1.1.1.100), encoded by 0000000.0.peg.2321 or 0000000.0.peg.2639 or 0000000.0.peg.2649 or (0000000.0.peg.3882 and 0000000.0.peg.436) or 0000000.0.peg.67.
- 8-methyl-3-hydroxy-decanoyl-ACP -> 8-methyl-trans-dec-2-enoyl-ACP + H2O in the cytosol. 8-methyl-3-hydroxy-decanoyl-ACP hydro-lyase (EC 4.2.1.59), encoded by 0000000.0.peg.2868.
- 8-methyl-trans-dec-2-enoyl-ACP + H+ + NADH -> 8-methyl-decanoyl-ACP + NAD+ in the cytosol. 8-methyl-trans-dec-2-enoyl-ACPNAD+ oxidoreductase (A-specific) (EC 1.3.1.9), encoded by 0000000.0.peg.2820.
- 8-methyl-decanoyl-ACP + H+ + Malonyl-[acyl-carrier protein] -> 10-methyl-3-oxo-dodecanoyl-ACP + acyl carrier protein + CO2 in the cytosol. 8-methyl-decanoyl-ACPmalonyl-[acyl-carrier-protein] C-acyltransferase (decarboxylating) (EC 2.3.1.41), encoded by (0000000.0.peg.1324 and 0000000.0.peg.3561) or (0000000.0.peg.1324 and 0000000.0.peg.3885) or (0000000.0.peg.1324 and 0000000.0.peg.560) or (0000000.0.peg.2640 and 0000000.0.peg.2642 and 0000000.0.peg.3561 and 0000000.0.peg.3885 and 0000000.0.peg.560) or (0000000.0.peg.2640 and 0000000.0.peg.3561) or (0000000.0.peg.2640 and 0000000.0.peg.3885).
- 10-methyl-3-oxo-dodecanoyl-ACP + H+ + NADPH <-> 10-methyl-3-hydroxy-dodecanoyl-ACP + NADP+ in the cytosol. 10-methyl-3-oxo-dodecanoyl-ACPNADP+ oxidoreductase (EC 1.1.1.100), encoded by 0000000.0.peg.2321 or 0000000.0.peg.2639 or 0000000.0.peg.2649 or (0000000.0.peg.3882 and 0000000.0.peg.436) or 0000000.0.peg.67.
- 10-methyl-3-hydroxy-dodecanoyl-ACP -> 10-methyl-trans-dodec-2-enoyl-ACP + H2O in the cytosol. 10-methyl-3-hydroxy-dodecanoyl-ACP hydro-lyase (EC 4.2.1.59), encoded by 0000000.0.peg.2868.
- 10-methyl-trans-dodec-2-enoyl-ACP + H+ + NADH -> 10-methyl-dodecanoyl-ACP + NAD+ in the cytosol. 10-methyl-trans-dodec-2-enoyl-ACPNAD+ oxidoreductase (A-specific) (EC 1.3.1.9), encoded by 0000000.0.peg.2820.
- 10-methyl-dodecanoyl-ACP + H+ + Malonyl-[acyl-carrier protein] -> 12-methyl-3-oxo-tetra-decanoyl-ACP + acyl carrier protein + CO2 in the cytosol. 10-methyl-dodecanoyl-ACPmalonyl-[acyl-carrier-protein] C-acyltransferase (decarboxylating) (EC 2.3.1.41), encoded by (0000000.0.peg.1324 and 0000000.0.peg.3561) or (0000000.0.peg.1324 and 0000000.0.peg.3885) or (0000000.0.peg.1324 and 0000000.0.peg.560) or (0000000.0.peg.2640 and 0000000.0.peg.2642 and 0000000.0.peg.3561 and 0000000.0.peg.3885 and 0000000.0.peg.560) or (0000000.0.peg.2640 and 0000000.0.peg.3561) or (0000000.0.peg.2640 and 0000000.0.peg.3885).
- 12-methyl-3-oxo-tetra-decanoyl-ACP + H+ + NADPH <-> 12-methyl-3-hydroxy-tetra-decanoyl-ACP + NADP+ in the cytosol. 12-methyl-3-oxo-tetra-decanoyl-ACPNADP+ oxidoreductase (EC 1.1.1.100), encoded by 0000000.0.peg.2321 or 0000000.0.peg.2639 or 0000000.0.peg.2649 or (0000000.0.peg.3882 and 0000000.0.peg.436) or 0000000.0.peg.67.
- 12-methyl-3-hydroxy-tetra-decanoyl-ACP -> 12-methyl-trans-tetra-dec-2-enoyl-ACP + H2O in the cytosol. 12-methyl-3-hydroxy-tetra-decanoyl-ACP hydro-lyase (EC 4.2.1.59), encoded by 0000000.0.peg.2868.
- 12-methyl-trans-tetra-dec-2-enoyl-ACP + H+ + NADH -> 12-methyl-tetra-decanoyl-ACP + NAD+ in the cytosol. 12-methyl-trans-tetra-dec-2-enoyl-ACPNAD+ oxidoreductase (A-specific) (EC 1.3.1.9), encoded by 0000000.0.peg.2820.
- 12-methyl-tetra-decanoyl-ACP + H+ + Malonyl-[acyl-carrier protein] -> 14-methyl-3-oxo-hexa-decanoyl-ACP + acyl carrier protein + CO2 in the cytosol. 12-methyl-tetra-decanoyl-ACPmalonyl-[acyl-carrier-protein] C-acyltransferase (decarboxylating) (EC 2.3.1.41), encoded by (0000000.0.peg.1324 and 0000000.0.peg.3561) or (0000000.0.peg.1324 and 0000000.0.peg.3885) or (0000000.0.peg.1324 and 0000000.0.peg.560) or (0000000.0.peg.2640 and 0000000.0.peg.2642 and 0000000.0.peg.3561 and 0000000.0.peg.3885 and 0000000.0.peg.560) or (0000000.0.peg.2640 and 0000000.0.peg.3561) or (0000000.0.peg.2640 and 0000000.0.peg.3885).
- 14-methyl-3-oxo-hexa-decanoyl-ACP + H+ + NADPH <-> 14-methyl-3-hydroxy-hexa-decanoyl-ACP + NADP+ in the cytosol. 14-methyl-3-oxo-hexa-decanoyl-ACPNADP+ oxidoreductase (EC 1.1.1.100), encoded by 0000000.0.peg.2321 or 0000000.0.peg.2639 or 0000000.0.peg.2649 or (0000000.0.peg.3882 and 0000000.0.peg.436) or 0000000.0.peg.67.
- 14-methyl-3-hydroxy-hexa-decanoyl-ACP -> 14-methyl-trans-hexa-dec-2-enoyl-ACP + H2O in the cytosol. 14-methyl-3-hydroxy-hexa-decanoyl-ACP hydro-lyase (EC 4.2.1.59), encoded by 0000000.0.peg.2868.
- 14-methyl-trans-hexa-dec-2-enoyl-ACP + H+ + NADH -> 14-methyl-hexa-decanoyl-ACP + NAD+ in the cytosol. 14-methyl-trans-hexa-dec-2-enoyl-ACPNAD+ oxidoreductase (A-specific) (EC 1.3.1.9), encoded by 0000000.0.peg.2820.
- ATP + CoA + Fatty acid (Anteiso-C15:0) <-> fa4coa,Anteiso-C15:0 CoA Anteisopentadecanoyl-CoA + AMP + Diphosphate in the cytosol. fatty-acid--CoA ligase (ANTEISO15) (EC 6.2.1.3), encoded by 0000000.0.peg.1155 or 0000000.0.peg.2149 or 0000000.0.peg.3713 or (0000000.0.peg.3883 and 0000000.0.peg.735) or 0000000.0.peg.4407.
- ATP + CoA + Fatty acid (Anteiso-C17:0) <-> fa12coa,Anteiso-C17:0 CoA Anteisoheptadecanoyl-CoA + AMP + Diphosphate in the cytosol. fatty-acid--CoA ligase (ANTEISO17) (EC 6.2.1.3), encoded by 0000000.0.peg.1155 or 0000000.0.peg.2149 or 0000000.0.peg.3713 or (0000000.0.peg.3883 and 0000000.0.peg.735) or 0000000.0.peg.4407.
- ATP + CoA + Fatty acid (Iso-C14:0) <-> AMP + fa1coa,Iso-C14:0 CoA Isotetradecanoyl-CoA + Diphosphate in the cytosol. fatty-acid--CoA ligase (ISO14) (EC 6.2.1.3), encoded by 0000000.0.peg.1155 or 0000000.0.peg.2149 or 0000000.0.peg.3713 or (0000000.0.peg.3883 and 0000000.0.peg.735) or 0000000.0.peg.4407.
- ATP + CoA + Fatty acid (Iso-C15:0) <-> AMP + fa3coa,Iso-C15:0 CoA Isopentadecanoyl-CoA + Diphosphate in the cytosol. fatty-acid--CoA ligase (ISO15) (EC 6.2.1.3), encoded by 0000000.0.peg.1155 or 0000000.0.peg.2149 or 0000000.0.peg.3713 or (0000000.0.peg.3883 and 0000000.0.peg.735) or 0000000.0.peg.4407.
- ATP + CoA + Fatty acid (iso-C16:0) <-> AMP + fa6coa,Iso-C16:0 CoA Isohexadecanoyl-CoA + Diphosphate in the cytosol. fatty-acid--CoA ligase (ISO16) (EC 6.2.1.3), encoded by 0000000.0.peg.1155 or 0000000.0.peg.2149 or 0000000.0.peg.3713 or (0000000.0.peg.3883 and 0000000.0.peg.735) or 0000000.0.peg.4407.
- ATP + CoA + Fatty acid (Iso-C17:0) <-> AMP + fa11coa, Iso-C17:0 CoA Isoheptadecanoyl-CoA + Diphosphate in the cytosol. fatty-acid--CoA ligase (ISO17) (EC 6.2.1.3), encoded by 0000000.0.peg.1155 or 0000000.0.peg.2149 or 0000000.0.peg.3713 or (0000000.0.peg.3883 and 0000000.0.peg.735) or 0000000.0.peg.4407.
- 2 H+ + Malonyl-[acyl-carrier protein] + Myristoyl-ACP (n-C14:0ACP) + NADPH -> R-3-hydroxypalmitoyl-[acyl-carrier protein] + acyl carrier protein + CO2 + NADP+ in the cytosol. 3-hydroxy-palmetoyl-ACP synthesis (EC 2.3.1.41), no gene assigned.

Genes: 0000000.0.peg.2868, 0000000.0.peg.2321, 0000000.0.peg.2639, 0000000.0.peg.2649, 0000000.0.peg.3882, 0000000.0.peg.436, 0000000.0.peg.67, 0000000.0.peg.1324, 0000000.0.peg.3561, 0000000.0.peg.3885, 0000000.0.peg.560, 0000000.0.peg.2640, 0000000.0.peg.2642, 0000000.0.peg.2820, 0000000.0.peg.1155, 0000000.0.peg.2149, 0000000.0.peg.3713, 0000000.0.peg.3883, 0000000.0.peg.735, 0000000.0.peg.4407

Subsystem: Fatty acid synthesis